Microbial metabolism in diverse environments - Olsenella uli
KEGG pathway ols01120
Organism: Olsenella uli (Prokaryotes > Bacteria > Actinomycetota > Olsenella)
The steps and any description are KEGG's general ones. This genome's genes are matched to them by orthology.
Class: Pathway map

Pentose phosphate pathway, non-oxidative phase, fructose-6P => ribose-5P (module M00007, complete in this genome):
Step 1: D-Fructose 6-phosphate + D-Glyceraldehyde 3-phosphate <=> D-Erythrose 4-phosphate + D-Xylulose 5-phosphate (R01067, EC 2.2.1.1). Catalysed by transketolase: Olsu_0057, Olsu_0058.
Step 2: D-Erythrose 4-phosphate + D-Fructose 6-phosphate <=> Sedoheptulose 7-phosphate + D-Glyceraldehyde 3-phosphate. Sedoheptulose 7-phosphate + D-Glyceraldehyde 3-phosphate <=> D-Erythrose 4-phosphate + D-Fructose 6-phosphate (R08575, EC 2.2.1.2). Catalysed by transaldolase: Olsu_0148.
Step 3: Sedoheptulose 7-phosphate + D-Glyceraldehyde 3-phosphate <=> D-Ribose 5-phosphate + D-Xylulose 5-phosphate (R01641, EC 2.2.1.1). Catalysed by transketolase: Olsu_0057, Olsu_0058.
Step 4: D-Xylulose 5-phosphate <=> D-Ribulose 5-phosphate. D-Ribulose 5-phosphate <=> D-Xylulose 5-phosphate (R01529, EC 5.1.3.1). Catalysed by ribulose-phosphate 3-epimerase: Olsu_0921.
Step 5: D-Ribulose 5-phosphate <=> D-Ribose 5-phosphate. D-Ribose 5-phosphate <=> D-Ribulose 5-phosphate (R01056, EC 5.3.1.6). Catalysed by ribose 5-phosphate isomerase B: Olsu_0122.

Phosphate acetyltransferase-acetate kinase pathway, acetyl-CoA => acetate (module M00579, complete in this genome):
Step 1: Acetyl-CoA <=> Acetyl phosphate. Acetyl-CoA + Orthophosphate <=> CoA + Acetyl phosphate (R00230, EC 2.3.1.8). Catalysed by phosphate acetyltransferase: Olsu_0526, Olsu_0827, Olsu_1014; putative phosphotransacetylase: Olsu_0312.
Step 2: Acetyl phosphate <=> Acetate. ATP + Acetate <=> ADP + Acetyl phosphate (R00315, EC 2.7.2.1). Catalysed by acetate kinase: Olsu_0816.

Reductive pentose phosphate cycle (Calvin cycle) (module M00165, partly present):
Step 1: CO2 + D-Ribulose 1,5-bisphosphate <=> 3-Phospho-D-glycerate. Reaction R00024. No gene is listed for this step.
Step 2: 3-Phospho-D-glycerate <=> 3-Phospho-D-glyceroyl phosphate. ATP + 3-Phospho-D-glycerate <=> ADP + 3-Phospho-D-glyceroyl phosphate (R01512, EC 2.7.2.3). Catalysed by phosphoglycerate kinase: Olsu_1269.
Step 3: 3-Phospho-D-glyceroyl phosphate <=> D-Glyceraldehyde 3-phosphate. D-Glyceraldehyde 3-phosphate + Orthophosphate + NAD+ <=> 3-Phospho-D-glyceroyl phosphate + NADH + H+ (R01061, EC 1.2.1.12). Catalysed by glyceraldehyde 3-phosphate dehydrogenase (phosphorylating): Olsu_1270.
Step 4: D-Glyceraldehyde 3-phosphate <=> Glycerone phosphate (R01015, EC 5.3.1.1). Catalysed by triosephosphate isomerase (TIM): Olsu_0106, Olsu_1268.
Step 5: D-Glyceraldehyde 3-phosphate + Glycerone phosphate <=> D-Fructose 1,6-bisphosphate. D-Fructose 1,6-bisphosphate <=> Glycerone phosphate + D-Glyceraldehyde 3-phosphate (R01068, EC 4.1.2.13). Catalysed by fructose-bisphosphate aldolase, class II: Olsu_0063, Olsu_0112, Olsu_0672, Olsu_0682.
Step 6: D-Fructose 1,6-bisphosphate <=> D-Fructose 6-phosphate. D-Fructose 1,6-bisphosphate + H2O <=> D-Fructose 6-phosphate + Orthophosphate (R00762, EC 3.1.3.11). Catalysed by fructose-1,6-bisphosphatase III: Olsu_1042.
Step 7: D-Fructose 6-phosphate + D-Glyceraldehyde 3-phosphate <=> D-Erythrose 4-phosphate + D-Xylulose 5-phosphate. Reaction R01067 (Olsu_0057, Olsu_0058), as in step 1 of module M00007.
Step 8: D-Erythrose 4-phosphate + Glycerone phosphate <=> Sedoheptulose 1,7-bisphosphate. Sedoheptulose 1,7-bisphosphate <=> Glycerone phosphate + D-Erythrose 4-phosphate (R01829, EC 4.1.2.13). Catalysed by fructose-bisphosphate aldolase, class II: Olsu_0063, Olsu_0112, Olsu_0672, Olsu_0682.
Step 9: From the product of step 7: D-Erythrose 4-phosphate + D-Fructose 6-phosphate <=> Sedoheptulose 7-phosphate + D-Glyceraldehyde 3-phosphate. Reaction R08575 (Olsu_0148), as in step 2 of module M00007.
Step 10: From the product of step 8: Sedoheptulose 1,7-bisphosphate <=> Sedoheptulose 7-phosphate. Reaction R01845. No gene is listed for this step.
Step 11: Sedoheptulose 7-phosphate + D-Glyceraldehyde 3-phosphate <=> D-Ribose 5-phosphate + D-Xylulose 5-phosphate. Reaction R01641 (Olsu_0057, Olsu_0058), as in step 3 of module M00007.
Step 12: D-Ribose 5-phosphate <=> D-Ribulose 5-phosphate. Reaction R01056 (Olsu_0122), as in step 5 of module M00007.
Step 13: From the product of step 11: D-Xylulose 5-phosphate <=> D-Ribulose 5-phosphate. Reaction R01529 (Olsu_0921), as in step 4 of module M00007.
Step 14: D-Ribulose 5-phosphate <=> D-Ribulose 1,5-bisphosphate. Reaction R01523. No gene is listed for this step.

Reductive citrate cycle (Arnon-Buchanan cycle) (module M00173, partly present):
Step 1: Acetyl-CoA <=> Pyruvate. 2 Reduced ferredoxin + Acetyl-CoA + CO2 + 2 H+ <=> 2 Oxidized ferredoxin + Pyruvate + CoA (R01196, EC 1.2.7.1). Catalysed by pyruvate-ferredoxin/flavodoxin oxidoreductase: Olsu_0499. Alternatively: Pyruvate + CoA + Oxidized flavodoxin <=> Acetyl-CoA + CO2 + Reduced flavodoxin (R10866, EC 1.2.8.1). Catalysed by pyruvate-ferredoxin/flavodoxin oxidoreductase: Olsu_0499.
Step 2: Pyruvate <=> Phosphoenolpyruvate. ATP + Pyruvate + Orthophosphate <=> AMP + Phosphoenolpyruvate + Diphosphate (R00206, EC 2.7.9.1). Catalysed by pyruvate, orthophosphate dikinase: Olsu_0883.
Step 3: Phosphoenolpyruvate <=> Oxaloacetate. Orthophosphate + Oxaloacetate <=> H2O + Phosphoenolpyruvate + CO2 (R00345, EC 4.1.1.31). Catalysed by phosphoenolpyruvate carboxylase: Olsu_1361.
Step 4: Oxaloacetate <=> (S)-Malate. Reaction R00342. No gene is listed for this step.
Step 5: (S)-Malate <=> Fumarate. (S)-Malate <=> Fumarate + H2O (R01082, EC 4.2.1.2). Catalysed by fumarate hydratase, class II: Olsu_0380.
Step 6: Fumarate <=> Succinate. Reaction R02164 or R00402. No gene is listed for this step.
Step 7: Succinate <=> Succinyl-CoA. Reaction R00405. No gene is listed for this step.
Step 8: Succinyl-CoA <=> 2-Oxoglutarate. Reaction R01197. No gene is listed for this step.
Step 9: 2-Oxoglutarate <=> Isocitrate. Isocitrate + NADP+ <=> 2-Oxoglutarate + CO2 + NADPH + H+ (R00267, EC 1.1.1.42). Catalysed by isocitrate dehydrogenase: Olsu_0358.
Step 10: Isocitrate <=> cis-Aconitate. Isocitrate <=> cis-Aconitate + H2O (R01900, EC 4.2.1.3). Catalysed by aconitate hydratase: Olsu_0853.
Step 11: cis-Aconitate <=> Citrate. Citrate <=> cis-Aconitate + H2O (R01325, EC 4.2.1.3). Catalysed by aconitate hydratase: Olsu_0853.
Step 12: Citrate <=> (3S)-Citryl-CoA. Reaction R01322. No gene is listed for this step.
Step 13: (3S)-Citryl-CoA <=> Oxaloacetate + Acetyl-CoA. Reaction R00354. No gene is listed for this step.

Pentose phosphate pathway (Pentose phosphate cycle) (module M00004, partly present):
Step 1: beta-D-Glucose 6-phosphate <=> D-Glucono-1,5-lactone 6-phosphate. Reaction R02736 or R10907. No gene is listed for this step.
Step 2: D-Glucono-1,5-lactone 6-phosphate <=> 6-Phospho-D-gluconate. Reaction R02035. No gene is listed for this step.
Step 3: 6-Phospho-D-gluconate <=> D-Ribulose 5-phosphate. Reaction R01528 or R10221. No gene is listed for this step.
Step 4: D-Ribulose 5-phosphate <=> D-Xylulose 5-phosphate. Reaction R01529 (Olsu_0921), as in step 4 of module M00007.
Step 5: From the product of step 3: D-Ribulose 5-phosphate <=> D-Ribose 5-phosphate. Reaction R01056 (Olsu_0122), as in step 5 of module M00007.
Step 6: D-Ribose 5-phosphate + D-Xylulose 5-phosphate <=> Sedoheptulose 7-phosphate + D-Glyceraldehyde 3-phosphate. Reaction R01641 (Olsu_0057, Olsu_0058), as in step 3 of module M00007.
Step 7: Sedoheptulose 7-phosphate + D-Glyceraldehyde 3-phosphate <=> D-Erythrose 4-phosphate + D-Fructose 6-phosphate. Reaction R08575 (Olsu_0148), as in step 2 of module M00007.
Step 8: D-Erythrose 4-phosphate + D-Xylulose 5-phosphate <=> D-Fructose 6-phosphate + D-Glyceraldehyde 3-phosphate. Reaction R01067 (Olsu_0057, Olsu_0058), as in step 1 of module M00007.
Step 9: D-Fructose 6-phosphate <=> alpha-D-Glucose 6-phosphate. alpha-D-Glucose 6-phosphate <=> D-Fructose 6-phosphate (R13199, EC 5.3.1.9). Catalysed by glucose-6-phosphate isomerase: Olsu_1733; glucose-6-phosphate isomerase, archaeal: Olsu_1417.
Step 10: alpha-D-Glucose 6-phosphate <=> beta-D-Glucose 6-phosphate (R02739, EC 5.3.1.9). Catalysed by glucose-6-phosphate isomerase: Olsu_1733; glucose-6-phosphate isomerase, archaeal: Olsu_1417.

Further reactions:
* (S)-3-Hydroxybutanoyl-CoA <=> Acetoacetyl-CoA. (S)-3-Hydroxybutanoyl-CoA + NAD+ <=> Acetoacetyl-CoA + NADH + H+ (R01975, EC 1.1.1.35). Catalysed by 3-hydroxyacyl-CoA dehydrogenase: Olsu_0283.
* Acetaldehyde <=> Acetyl-CoA. Acetaldehyde + CoA + NAD+ <=> Acetyl-CoA + NADH + H+ (R00228, EC 1.2.1.10). Catalysed by acetaldehyde dehydrogenase (acetylating): Olsu_0316; acetaldehyde dehydrogenase / alcohol dehydrogenase: Olsu_0802.
* Oxaloacetate + Acetyl-CoA <=> Citrate. Citrate + CoA <=> Acetyl-CoA + H2O + Oxaloacetate (R00351, EC 2.3.3.1, 2.3.3.5). Catalysed by citrate synthase: Olsu_0573.
* Isocitrate <=> Oxalosuccinate. Isocitrate + NADP+ <=> Oxalosuccinate + NADPH + H+ (R01899, EC 1.1.1.42). Catalysed by isocitrate dehydrogenase: Olsu_0358.
* Oxalosuccinate <=> 2-Oxoglutarate. Oxalosuccinate <=> 2-Oxoglutarate + CO2 (R00268, EC 1.1.1.42). Catalysed by isocitrate dehydrogenase: Olsu_0358.
* 2-Oxoglutarate <=> L-Glutamate. L-Glutamate + NADP+ + H2O <=> 2-Oxoglutarate + Ammonia + NADPH + H+ (R00248, EC 1.4.1.13, 1.4.1.4). Catalysed by glutamate dehydrogenase (NADP+): Olsu_0780; glutamate synthase (NADPH) small chain: Olsu_1572.
* D-Glycerate <=> 2-Phospho-D-glycerate. D-Glycerate + ATP <=> 2-Phospho-D-glycerate + ADP (R08572, EC 2.7.1.165). Catalysed by glycerate 2-kinase: Olsu_1363.
* 2-Phospho-D-glycerate <=> Phosphoenolpyruvate. 2-Phospho-D-glycerate <=> Phosphoenolpyruvate + H2O (R00658, EC 4.2.1.11). Catalysed by enolase 1/2/3: Olsu_0361.
* (3S)-3-Hydroxyadipyl-CoA <=> 3-Oxoadipyl-CoA. (3S)-3-Hydroxyadipyl-CoA + NAD+ <=> 3-Oxoadipyl-CoA + NADH + H+ (R06941, EC 1.1.1.157, 1.1.1.35). Catalysed by 3-hydroxyacyl-CoA dehydrogenase: Olsu_0283.
* Formate + Tetrahydrofolate <=> 10-Formyltetrahydrofolate. Tetrahydrofolate + Formate + ATP <=> ADP + Orthophosphate + 10-Formyltetrahydrofolate (R00943, EC 6.3.4.3). Catalysed by formate--tetrahydrofolate ligase: Olsu_0791.
* 10-Formyltetrahydrofolate <=> 5,10-Methenyltetrahydrofolate. 5,10-Methenyltetrahydrofolate + H2O <=> 10-Formyltetrahydrofolate + H+ (R01655, EC 3.5.4.9). Catalysed by methylenetetrahydrofolate dehydrogenase (NADP+) / methenyltetrahydrofolate cyclohydrolase: 5 (Olsu_0793).
* 5,10-Methenyltetrahydrofolate <=> 5,10-Methylenetetrahydrofolate. 5,10-Methylenetetrahydrofolate + NADP+ <=> 5,10-Methenyltetrahydrofolate + NADPH (R01220, EC 1.5.1.5). Catalysed by methylenetetrahydrofolate dehydrogenase (NADP+) / methenyltetrahydrofolate cyclohydrolase: 5.
* (2R)-3-Sulfolactate <=> 3-Sulfopyruvate. (2R)-3-Sulfolactate + NAD+ <=> 3-Sulfopyruvate + NADH + H+ (R07136, EC 1.1.1.337). Catalysed by L-2-hydroxycarboxylate dehydrogenase (NAD+): Olsu_0270.
* D-Galactonate <=> 2-Dehydro-3-deoxy-D-galactonate. D-Galactonate <=> 2-Dehydro-3-deoxy-D-galactonate + H2O (R03033, EC 4.2.1.6). Catalysed by galactonate dehydratase: Olsu_0015.
* L-Aspartate <=> 4-Phospho-L-aspartate. ATP + L-Aspartate <=> ADP + 4-Phospho-L-aspartate (R00480, EC 2.7.2.4). Catalysed by aspartate kinase: Olsu_0763.
* 4-Phospho-L-aspartate <=> L-Aspartate 4-semialdehyde. L-Aspartate 4-semialdehyde + Orthophosphate + NADP+ <=> 4-Phospho-L-aspartate + NADPH + H+ (R02291, EC 1.2.1.11). Catalysed by aspartate-semialdehyde dehydrogenase: Olsu_0764.
* Ascorbate <=> L-Ascorbate 6-phosphate. Protein N(pi)-phospho-L-histidine + Ascorbate <=> Protein histidine + L-Ascorbate 6-phosphate (R07671, EC 2.7.1.194). Catalysed by ascorbate PTS system EIIA or EIIAB component: Olsu_0054, Olsu_0066; ascorbate PTS system EIIB component: Olsu_0056, Olsu_0067; ascorbate PTS system EIIC component: Olsu_0055, Olsu_0068.
* L-Ribulose 5-phosphate <=> D-Xylulose 5-phosphate (R05850, EC 5.1.3.4). Catalysed by L-ribulose-5-phosphate 4-epimerase: Olsu_0111, Olsu_0398.
* 2-Dehydro-3-deoxy-6-phospho-D-gluconate <=> Pyruvate + D-Glyceraldehyde 3-phosphate. 2-Dehydro-3-deoxy-6-phospho-D-gluconate <=> D-Glyceraldehyde 3-phosphate + Pyruvate (R05605, EC 4.1.2.14). Catalysed by 2-dehydro-3-deoxyphosphogluconate aldolase / (4S)-4-hydroxy-2-oxoglutarate aldolase: Olsu_0011.
* 3-Oxopropanoate <=> Acetyl-CoA. 3-Oxopropanoate + CoA + NAD+ <=> Acetyl-CoA + CO2 + NADH + H+ (R00705, EC 1.2.1.18, 1.2.1.27). Catalysed by malonate-semialdehyde dehydrogenase (acetylating) / methylmalonate-semialdehyde dehydrogenase: Olsu_0177.
* 3-Oxopropanoate <=> Acetyl-CoA. 3-Oxopropanoate + CoA + NADP+ <=> Acetyl-CoA + CO2 + NADPH + H+ (R00706, EC 1.2.1.18). Catalysed by malonate-semialdehyde dehydrogenase (acetylating) / methylmalonate-semialdehyde dehydrogenase: Olsu_0177.
* D-Fructose 6-phosphate <=> D-Fructose 1,6-bisphosphate. ATP + D-Fructose 6-phosphate <=> ADP + D-Fructose 1,6-bisphosphate (R00756, EC 2.7.1.11). Catalysed by ATP-dependent phosphofructokinase / diphosphate-dependent phosphofructokinase: Olsu_0493, Olsu_1178.
* Oxaloacetate <=> Phosphoenolpyruvate. ATP + Oxaloacetate <=> ADP + Phosphoenolpyruvate + CO2 (R00341, EC 4.1.1.49). Catalysed by phosphoenolpyruvate carboxykinase (ATP): Olsu_0824.
* (Z)-But-2-ene-1,2,3-tricarboxylate <=> (2S,3R)-3-Hydroxybutane-1,2,3-tricarboxylate. (2S,3R)-3-Hydroxybutane-1,2,3-tricarboxylate <=> (Z)-But-2-ene-1,2,3-tricarboxylate + H2O (R04425, EC 4.2.1.99). Catalysed by aconitate hydratase A / 2-methylisocitrate dehydratase: Olsu_0853.
* Ethylene glycol <=> Glycolaldehyde. Ethylene glycol + NAD+ <=> Glycolaldehyde + NADH + H+ (R01781, EC 1.1.1.77). Catalysed by lactaldehyde reductase: Olsu_1397.
* Pyruvate <=> Phosphoenolpyruvate. ATP + Pyruvate <=> ADP + Phosphoenolpyruvate (R00200, EC 2.7.1.40). Catalysed by pyruvate kinase: Olsu_0549.
* 3-Phosphonopyruvate <=> Phosphonoacetaldehyde. 3-Phosphonopyruvate <=> Phosphonoacetaldehyde + CO2 (R04053, EC 4.1.1.82). Catalysed by phosphonopyruvate decarboxylase: Olsu_0592.
* Pyruvate <=> Acetyl-CoA. Acetyl-CoA + Formate <=> CoA + Pyruvate (R00212, EC 2.3.1.54). Catalysed by formate C-acetyltransferase: Olsu_0297.
* (S)-3-Hydroxybutanoyl-CoA <=> Acetoacetyl-CoA. (S)-3-Hydroxybutanoyl-CoA + NADP+ <=> Acetoacetyl-CoA + NADPH + H+ (R01976, EC 1.1.1.157). Catalysed by 3-hydroxybutyryl-CoA dehydrogenase: Olsu_0283.
* L-Glutamate <=> L-Glutamine. 2 L-Glutamate + NADP+ <=> L-Glutamine + 2-Oxoglutarate + NADPH + H+ (R00114, EC 1.4.1.13). Catalysed by glutamate synthase (NADPH) small chain: Olsu_1572.
* L-Glutamate <=> L-Glutamyl-tRNA(Glu). tRNA(Glu) + L-Glutamate + ATP <=> L-Glutamyl-tRNA(Glu) + Diphosphate + AMP (R05578, EC 6.1.1.17). Catalysed by glutamyl-tRNA synthetase: Olsu_1078, Olsu_1749.
* 3-Phospho-D-glycerate <=> 3-Phosphonooxypyruvate. 3-Phospho-D-glycerate + NAD+ <=> 3-Phosphonooxypyruvate + NADH + H+ (R01513, EC 1.1.1.95). Catalysed by D-3-phosphoglycerate dehydrogenase / 2-oxoglutarate reductase: Olsu_0716.
* D-Fructose 6-phosphate <=> D-Fructose 1,6-bisphosphate. Diphosphate + D-Fructose 6-phosphate <=> Orthophosphate + D-Fructose 1,6-bisphosphate (R00764, EC 2.7.1.90). Catalysed by ATP-dependent phosphofructokinase / diphosphate-dependent phosphofructokinase: Olsu_0493, Olsu_1178.
* D-Ribose 5-phosphate <=> 5-Phospho-alpha-D-ribose 1-diphosphate. ATP + D-Ribose 5-phosphate <=> AMP + 5-Phospho-alpha-D-ribose 1-diphosphate (R01049, EC 2.7.6.1). Catalysed by ribose-phosphate pyrophosphokinase: Olsu_1566.
* L-Serine <=> O-Acetyl-L-serine. L-Serine + Acetyl-CoA <=> O-Acetyl-L-serine + CoA (R00586, EC 2.3.1.30). Catalysed by serine O-acetyltransferase: Olsu_1176.
* Hydrogen sulfide + O-Acetyl-L-serine <=> Acetate + L-Cysteine. O-Acetyl-L-serine + Hydrogen sulfide <=> L-Cysteine + Acetate (R00897, EC 2.5.1.47). Catalysed by cysteine synthase: Olsu_1177.
* 2-Phospho-D-glycerate <=> 3-Phospho-D-glycerate (R01518, EC 5.4.2.11). Catalysed by 2,3-bisphosphoglycerate-dependent phosphoglycerate mutase: Olsu_0244.
* alpha-D-Glucose 6-phosphate <=> beta-D-Fructose 6-phosphate (R02740, EC 5.3.1.9). Catalysed by glucose-6-phosphate isomerase: Olsu_1733; glucose-6-phosphate isomerase, archaeal: Olsu_1417.
* 4-Hydroxybenzoate <=> Phenol. 4-Hydroxybenzoate <=> Phenol + CO2 (R01238, EC 4.1.1.61). Catalysed by vanillate/4-hydroxybenzoate decarboxylase subunit C: Olsu_1468; flavin prenyltransferase: Olsu_1465; vanillate/4-hydroxybenzoate decarboxylase subunit D: Olsu_1467.
* L-Aspartate 4-semialdehyde <=> (2S,4S)-4-Hydroxy-2,3,4,5-tetrahydrodipicolinate. L-Aspartate 4-semialdehyde + Pyruvate <=> (2S,4S)-4-Hydroxy-2,3,4,5-tetrahydrodipicolinate + H2O (R10147, EC 4.3.3.7). Catalysed by 4-hydroxy-tetrahydrodipicolinate synthase: Olsu_1282, Olsu_1408.
* Ammonia <=> L-Glutamine. ATP + L-Glutamate + Ammonia <=> ADP + Orthophosphate + L-Glutamine (R00253, EC 6.3.1.2). Catalysed by glutamine synthetase: Olsu_1333, Olsu_1347.
* (S)-Ureidoglycolate <=> Oxalureate. (S)-Ureidoglycolate + NAD+ <=> Oxalureate + NADH + H+ (R02935, EC 1.1.1.350). Catalysed by ureidoglycolate dehydrogenase (NAD+): Olsu_1381.
* (S)-Ureidoglycolate <=> Oxalureate. (S)-Ureidoglycolate + NADP+ <=> Oxalureate + NADPH + H+ (R02936, EC 1.1.1.154). Catalysed by ureidoglycolate dehydrogenase (NAD+): Olsu_1381.
* 3'-Phosphoadenylyl sulfate <=> Adenylyl sulfate. 3'-Phosphoadenylyl sulfate + H2O <=> Adenylyl sulfate + Orthophosphate (R00508, EC 3.1.3.7). Catalysed by bifunctional oligoribonuclease and PAP phosphatase NrnA: Olsu_1001.
* O-Succinyl-L-homoserine + Hydrogen sulfide <=> L-Homocysteine + Succinate (R01288, EC 2.5.1.48). Catalysed by cystathionine gamma-synthase: Olsu_0801.
* Thiosulfate <=> Sulfite. Thiosulfate + Cyanide ion <=> Sulfite + Thiocyanate (R01931, EC 2.8.1.1). Catalysed by thiosulfate sulfurtransferase: Olsu_0639.
* Carbamoyl phosphate <=> Ammonia + CO2. ATP + Ammonia + HCO3- <=> ADP + Carbamoyl phosphate + H2O (R00150, EC 2.7.2.2). Catalysed by carbamate kinase: Olsu_1748.
* D-Glucose 1-phosphate <=> UDP-glucose. UTP + D-Glucose 1-phosphate <=> Diphosphate + UDP-glucose (R00289, EC 2.7.7.9). Catalysed by UTP--glucose-1-phosphate uridylyltransferase: Olsu_0142.
* (R)-Lactate <=> Pyruvate. (R)-Lactate + NAD+ <=> Pyruvate + NADH + H+ (R00704, EC 1.1.1.28). Catalysed by D-lactate dehydrogenase: Olsu_0550.
* Ethanol <=> Acetaldehyde. Ethanol + NAD+ <=> Acetaldehyde + NADH + H+ (R00754, EC 1.1.1.1). Catalysed by acetaldehyde dehydrogenase / alcohol dehydrogenase: Olsu_0802.
* D-Fructose 1-phosphate <=> Glycerone phosphate. D-Fructose 1-phosphate <=> Glycerone phosphate + D-Glyceraldehyde (R02568, EC 4.1.2.13). Catalysed by fructose-bisphosphate aldolase, class II: Olsu_0063, Olsu_0112, Olsu_0672, Olsu_0682.
* alpha-D-Glucose <=> beta-D-Glucose (R01602, EC 5.1.3.3). Catalysed by aldose 1-epimerase: Olsu_1549.
* beta-D-Glucose <=> beta-D-Glucose 6-phosphate. ATP + beta-D-Glucose <=> ADP + beta-D-Glucose 6-phosphate (R01600, EC 2.7.1.2). Catalysed by glucokinase: Olsu_0533, Olsu_1281.
* alpha-D-Glucose <=> alpha-D-Glucose 6-phosphate. ATP + alpha-D-Glucose <=> ADP + alpha-D-Glucose 6-phosphate (R01786, EC 2.7.1.2). Catalysed by glucokinase: Olsu_0533, Olsu_1281.
* D-Glucose 1-phosphate <=> alpha-D-Glucose 6-phosphate (R00959, EC 5.4.2.2). Catalysed by phosphoglucomutase: Olsu_0579.
* Butanal <=> Butanoyl-CoA. Butanal + CoA + NAD+ <=> Butanoyl-CoA + NADH + H+ (R01172, EC 1.2.1.10). Catalysed by acetaldehyde dehydrogenase (acetylating): Olsu_0316; acetaldehyde dehydrogenase / alcohol dehydrogenase: Olsu_0802.
* Benzoyl phosphate <=> Benzoate. Benzoyl phosphate + H2O <=> Benzoate + Orthophosphate (R01421, EC 3.6.1.7). Catalysed by acylphosphatase: Olsu_0569.
* L-Homoserine <=> O-Phospho-L-homoserine. ATP + L-Homoserine <=> ADP + O-Phospho-L-homoserine (R01771, EC 2.7.1.39). Catalysed by homoserine kinase: Olsu_0760.
* O-Phospho-L-homoserine <=> L-Threonine. O-Phospho-L-homoserine + H2O <=> L-Threonine + Orthophosphate (R01466, EC 4.2.3.1). Catalysed by threonine synthase: Olsu_0761.
* L-Homoserine <=> L-Aspartate 4-semialdehyde. L-Homoserine + NAD+ <=> L-Aspartate 4-semialdehyde + NADH + H+ (R01773, EC 1.1.1.3). Catalysed by homoserine dehydrogenase: Olsu_0762.
* L-Homoserine <=> L-Aspartate 4-semialdehyde. L-Homoserine + NADP+ <=> L-Aspartate 4-semialdehyde + NADPH + H+ (R01775, EC 1.1.1.3). Catalysed by homoserine dehydrogenase: Olsu_0762.
* L-Homoserine <=> O-Succinyl-L-homoserine. Succinyl-CoA + L-Homoserine <=> CoA + O-Succinyl-L-homoserine (R01777, EC 2.3.1.46). Catalysed by homoserine O-succinyltransferase/O-acetyltransferase: Olsu_0075.
* (S)-Lactate <=> Pyruvate. (S)-Lactate + NAD+ <=> Pyruvate + NADH + H+ (R00703, EC 1.1.1.27). Catalysed by L-lactate dehydrogenase: Olsu_0043.
* meso-2,6-Diaminoheptanedioate <=> L-Lysine. meso-2,6-Diaminoheptanedioate <=> L-Lysine + CO2 (R00451, EC 4.1.1.20). Catalysed by diaminopimelate decarboxylase: Olsu_0510.
* D-Fructose <=> D-Fructose 1-phosphate. Protein N(pi)-phospho-L-histidine + D-Fructose <=> Protein histidine + D-Fructose 1-phosphate (R03232, EC 2.7.1.202). Catalysed by fructose PTS system EIIA component: Olsu_0535; fructose PTS system EIIBC or EIIC component: Olsu_0534.
* D-Allose 6-phosphate <=> D-Allulose 6-phosphate (R09030, EC 5.3.1.6). Catalysed by ribose 5-phosphate isomerase B: Olsu_0122.
* 3-Hydroxy-5-methylhex-4-enoyl-CoA <=> 5-Methyl-3-oxo-4-hexenoyl-CoA. 3-Hydroxy-5-methylhex-4-enoyl-CoA + NAD+ <=> 5-Methyl-3-oxo-4-hexenoyl-CoA + NADH + H+ (R08094, EC 1.1.1.35). Catalysed by 3-hydroxyacyl-CoA dehydrogenase: Olsu_0283.
* 2-Aminoethylphosphonate <=> Phosphonoacetaldehyde. 2-Aminoethylphosphonate + Pyruvate <=> Phosphonoacetaldehyde + L-Alanine (R04152, EC 2.6.1.37). Catalysed by 2-aminoethylphosphonate-pyruvate transaminase: Olsu_0595.
* O-Phospho-L-serine <=> 3-Phosphonooxypyruvate. O-Phospho-L-serine + 2-Oxoglutarate <=> 3-Phosphonooxypyruvate + L-Glutamate (R04173, EC 2.6.1.52). Catalysed by phosphoserine aminotransferase: Olsu_0717.
* trans-3-Chloro-2-propene-1-ol <=> trans-3-Chloroallyl aldehyde. trans-3-Chloro-2-propene-1-ol + NAD+ <=> trans-3-Chloroallyl aldehyde + NADH + H+ (R05233, EC 1.1.1.1). Catalysed by acetaldehyde dehydrogenase / alcohol dehydrogenase: Olsu_0802.
* cis-3-Chloro-2-propene-1-ol <=> cis-3-Chloroallyl aldehyde. cis-3-Chloro-2-propene-1-ol + NAD+ <=> cis-3-Chloroallyl aldehyde + NADH + H+ (R05234, EC 1.1.1.1). Catalysed by acetaldehyde dehydrogenase / alcohol dehydrogenase: Olsu_0802.
* 1-Hydroxymethylnaphthalene <=> 1-Naphthaldehyde. 1-Hydroxymethylnaphthalene + NAD+ <=> 1-Naphthaldehyde + NADH + H+ (R06917, EC 1.1.1.1). Catalysed by acetaldehyde dehydrogenase / alcohol dehydrogenase: Olsu_0802.
* (2-Naphthyl)methanol <=> 2-Naphthaldehyde. (2-Naphthyl)methanol + NAD+ <=> 2-Naphthaldehyde + NADH + H+ (R06927, EC 1.1.1.1). Catalysed by acetaldehyde dehydrogenase / alcohol dehydrogenase: Olsu_0802.
* scyllo-Inositol <=> 2,4,6/3,5-Pentahydroxycyclohexanone. scyllo-Inositol + NADP+ <=> 2,4,6/3,5-Pentahydroxycyclohexanone + NADPH + H+ (R09954, EC 1.1.1.-). Catalysed by scyllo-inositol 2-dehydrogenase (NADP+): Olsu_0809.

Modules complete in this genome:
* Pentose phosphate pathway, non-oxidative phase, fructose-6P => ribose-5P (M00007)
* Phosphate acetyltransferase-acetate kinase pathway, acetyl-CoA => acetate (M00579)
